One subsystem of AGORA2 Escherichia coli KTE19, a genome-scale metabolic model of Escherichia coli KTE19, version 2.01: 4 reactions and 3 genes.

- 2-Hydroxymuconate <-> 4-Oxalocrotonate in the cytosol. 4-oxalocrotonate tautomerase (EC 5.3.2.6), encoded by WP_001120138.1. MetaNetX MNXR59574.
- Coenzyme A + 3-Oxoadipyl-CoA -> Acetyl-CoA + Succinyl-CoA in the cytosol. 3-oxoadipyl-CoA thiolase (EC 2.3.1.174), no gene assigned.
- cis-1,2-dihydroxycyclohexa-3,5-diene-1-carboxylate + Nicotinamide adenine dinucleotide -> Catechol + Carbon dioxide + proton + Nicotinamide adenine dinucleotide - reduced in the cytosol. 1,2-dihydrodihydroxybenzoate dehydrogenase (EC 1.3.1.25), encoded by WP_000347657.1. MetaNetX MNXR989.
- Benzoylformate + proton <-> Benzaldehyde + Carbon dioxide in the cytosol. benzoylformate carboxy-lyase, encoded by WE5_RS0123895.

Subsystem: Benzoate degradation